AGORA2 Salmonella enterica subsp enterica serovar Agona str 45 E 09: Lipopolysaccharide biosynthesis
Organism: Salmonella enterica subsp enterica serovar Agona str 45 E 09
30 reactions and 33 genes.

1. 3-deoxy-D-manno-octulosonic-acid 8-phosphate synthease, reversible, EC 2.5.1.55
   D-Arabinose 5-phosphate + H2O + Phosphoenolpyruvate <=> 3-Deoxy-D-manno-octulosonate 8-phosphate + phosphate  (cytosol)
   Genes: SA45_RS27225 or SA45_RS05285
   MetaNetX MNXR3176

2. 3-deoxy-manno-octulosonate-8-phosphatase, EC 3.1.3.45
   H2O + 3-Deoxy-D-manno-octulosonate 8-phosphate => 3-Deoxy-D-manno-2-octulosonate + phosphate  (cytosol)
   Genes: SA45_RS23845
   MetaNetX MNXR3175

3. 3-deoxy-manno-octulosonate cytidylyltransferase, EC 2.7.7.38
   CTP + 3-Deoxy-D-manno-2-octulosonate => CMP-3-deoxy-D-manno-octulosonate + Diphosphate  (cytosol)
   Genes: (WP_000011576.1 or SA45_RS14810) or (WP_000922422.1 or SA45_RS23740)
   MetaNetX MNXR69298

4. 3-deoxy-D-manno-octulosonic acid transferase, EC 2.4.99.13
   CMP-3-deoxy-D-manno-octulosonate + KDO-lipid IV(A) <=> CMP + H+ + KDO(2)-lipid IV(A)  (cytosol)
   MetaNetX MNXR3620

5. Endotoxin Synthesis (lauroyl transferase), EC 2.3.1.-
   Dodecanoyl-ACP (n-C12:0ACP) + KDO(2)-lipid IV(A) => acyl carrier protein + KDO(2)-lipid IV(A) with laurate  (cytosol)
   Genes: SA45_RS23500 or WP_000163972.1 or SA45_RS10740 or SA45_RS16010
   MetaNetX MNXR37169

6. Endotoxin Synthesis (myristoyl transferase), EC 2.3.1.-
   KDO(2)-lipid IV(A) with laurate + Myristoyl-ACP (n-C14:0ACP) => acyl carrier protein + KDO(2)-lipid (A)  (cytosol)
   Genes: WP_000448398.1
   MetaNetX MNXR26675

7. heptosyltransferase I (LPS core synthesis), EC 2.4.1.-
   ADP-L-glycero-D-manno-heptose + KDO(2)-lipid (A) => ADP + H+ + heptosyl-kdo2-lipidA  (cytosol)
   Genes: SA45_RS12010
   MetaNetX MNXR2941

8. heptosyltransferase II (LPS core synthesis), EC 2.4.1.-
   ADP-L-glycero-D-manno-heptose + heptosyl-kdo2-lipidA => ADP + H+ + heptosyl-heptosyl-kdo2-lipidA  (cytosol)
   Genes: SA45_RS12005
   MetaNetX MNXR2942

9. LPS heptose kinase I (LPS core synthesis), EC 2.7.1.166
   ATP + heptosyl-heptosyl-kdo2-lipidA => ADP + H+ + phospho-heptosyl-heptosyl-kdo2-lipidA  (cytosol)
   Genes: SA45_RS12050
   MetaNetX MNXR69227

10. heptosyltransferase III (LPS core synthesis), EC 2.4.1.-
   ADP-L-glycero-D-manno-heptose + phospho-heptosyl-heptosyl-kdo2-lipidA => ADP + H+ + heptosyl-phospho-heptosyl-heptosyl-kdo2-lipidA  (cytosol)
   Genes: SA45_RS12060
   MetaNetX MNXR83108

11. LPS heptose kinase II (LPS core synthesis), EC 2.7.1.167
   ATP + heptosyl-phospho-heptosyl-heptosyl-kdo2-lipidA => ADP + H+ + phospho-heptosyl-phospho-heptosyl-heptosyl-kdo2-lipidA  (cytosol)
   Genes: SA45_RS12030
   MetaNetX MNXR69228

12. 3-deoxy-D-manno-octulosonic acid transferase III (LPS core biosynthesis), EC 2.4.99.12
   CMP-3-deoxy-D-manno-octulosonate + phospho-heptosyl-phospho-heptosyl-heptosyl-kdo2-lipidA => CMP + H+ + kdo-phospho-heptosyl-phospho-heptosyl-heptosyl-kdo2-lipidA  (cytosol)
   Genes: SA45_RS12025
   MetaNetX MNXR69478

13. rhamnosyltransferase I (LPS core biosynthesis), EC 2.4.1.-
   dTDP-L-rhamnose + kdo-phospho-heptosyl-phospho-heptosyl-heptosyl-kdo2-lipidA => dTDP + H+ + inner core oligosaccharide lipid A (E coli)  (cytosol)
   MetaNetX MNXR94267

14. glucosyltransferase I (LPS core synthesis), EC 2.4.1.-
   inner core oligosaccharide lipid A (E coli) + UDPglucose => glucosyl-inner core oligosaccharide lipid A + H+ + UDP  (cytosol)
   Genes: SA45_RS12055
   MetaNetX MNXR94192

15. galactosyltransferase I (LPS core synthesis), EC 2.4.1.-
   glucosyl-inner core oligosaccharide lipid A + UDPglucose => galactosyl-glucosyl-inner core oligosaccharide lipid A + H+ + UDP  (cytosol)
   Genes: SA45_RS12045
   MetaNetX MNXR69104

16. glucosyltransferase II (LPS core synthesis), EC 2.4.1.-
   galactosyl-glucosyl-inner core oligosaccharide lipid A + UDPglucose => glucosyl-galactosyl-glucosyl-inner core oligosaccharide lipid A + H+ + UDP  (cytosol)
   MetaNetX MNXR69158

17. glucosyltransferase III (LPS core synthesis), EC 2.4.1.-
   glucosyl-galactosyl-glucosyl-inner core oligosaccharide lipid A + UDPglucose => glucosyl-glucosyl-galactosyl-glucosyl-inner core oligosaccharide lipid A + H+ + UDP  (cytosol)
   MetaNetX MNXR69159

18. heptosyltransferase IV (LPS core synthesis), EC 2.4.1.56
   ADP-L-glycero-D-manno-heptose + glucosyl-glucosyl-galactosyl-glucosyl-inner core oligosaccharide lipid A => ADP + core oligosaccharide lipid A + H+  (cytosol)
   Genes: SA45_RS12020
   MetaNetX MNXR83109

19. 3-deoxy-D-manno-octulosonic acid transferase, EC 2.4.99.12
   CMP-3-deoxy-D-manno-octulosonate + 2,3,23-Tetrakis(beta-hydroxymyristoyl)-D-glucosaminyl-1,6-beta-D-glucosamine 1,4-bisphosphate => CMP + H+ + KDO-lipid IV(A)  (cytosol)
   MetaNetX MNXR3619

20. sedoheptulose 7-phosphate isomerase (reversible), EC 5.3.1.-
   Sedoheptulose 7-phosphate <=> D-Glycero-D-manno-heptose 7-phosphate  (cytosol)
   MetaNetX MNXR19002

21. D-glycero-D-manno-heptose 7-phosphate kinase, EC 2.7.1.167, 2.7.7.70
   ATP + D-Glycero-D-manno-heptose 7-phosphate => ADP + D-Glycero-D-manno-heptose 1,7-bisphosphate + H+  (cytosol)
   MetaNetX MNXR58824

22. D-glycero-D-manno-heptose 1,7-bisphosphate phosphatase, EC 3.1.3.82, 3.1.3.83
   D-Glycero-D-manno-heptose 1,7-bisphosphate + H2O => D-Glycero-D-manno-heptose 1-phosphate + phosphate  (cytosol)
   Genes: SA45_RS23615 or WP_000830109.1
   MetaNetX MNXR2786

23. D-glycero-D-manno-hepose 1-phosphate adenyltransferase, EC 2.7.1.167, 2.7.7.70
   ATP + D-Glycero-D-manno-heptose 1-phosphate + H+ => ADP-D-glycero-D-manno-heptose + Diphosphate  (cytosol)
   MetaNetX MNXR74523

24. ADP-D-glycero-D-manno-heptose epimerase, EC 5.1.3.20
   ADP-D-glycero-D-manno-heptose => ADP-L-glycero-D-manno-heptose  (cytosol)
   Genes: SA45_RS12000
   MetaNetX MNXR74422

25. dTDP-4-dehydrorhamnose reductase, reversible, EC 1.1.1.133
   dTDP-4-dehydro-6-deoxy-L-mannose(2-) + H+ + NADPH <=> dTDP-L-rhamnose + NADP+  (cytosol)
   Genes: SA45_RS16165 or SA45_RS16165
   MetaNetX MNXR69950

26. UDP-3-O-acetylglucosamine deacetylase, EC 3.5.1.108
   H2O + UDP-3-O-(3-hydroxytetradecanoyl)-N-acetylglucosamine => Acetate + UDP-3-O-(3-hydroxytetradecanoyl)-D-glucosamine  (cytosol)
   Genes: WP_000595487.1 or SA45_RS18220
   MetaNetX MNXR56025

27. UDP-3-O-(3-hydroxymyristoyl)glucosamine acyltransferase, EC 2.3.1.191
   (R)-3-Hydroxytetradecanoyl-[acyl-carrier protein] + UDP-3-O-(3-hydroxytetradecanoyl)-D-glucosamine => acyl carrier protein + H+ + UDP-2,3-bis(3-hydroxytetradecanoyl)glucosamine  (cytosol)
   Genes: SA45_RS23720
   MetaNetX MNXR38093

28. Lipid A disaccaride synthase, EC 2.4.1.182
   2,3-Bis(3-hydroxytetradecanoyl)-beta-D-glucosaminyl 1-phosphate + UDP-2,3-bis(3-hydroxytetradecanoyl)glucosamine => H+ + Lipid A Disaccharide + UDP  (cytosol)
   Genes: SA45_RS23705 or WP_000741214.1
   MetaNetX MNXR55674

29. Tetraacyldisaccharide 4kinase, EC 2.7.1.130
   ATP + Lipid A Disaccharide => ADP + H+ + 2,3,23-Tetrakis(beta-hydroxymyristoyl)-D-glucosaminyl-1,6-beta-D-glucosamine 1,4-bisphosphate  (cytosol)
   Genes: SA45_RS14795 or WP_000561696.1
   MetaNetX MNXR5010

30. UDP-sugar hydrolase, EC 3.6.1.45
   H2O + UDP-2,3-bis(3-hydroxytetradecanoyl)glucosamine => 2 H+ + 2,3-Bis(3-hydroxytetradecanoyl)-beta-D-glucosaminyl 1-phosphate + UMP  (cytosol)
   Genes: SA45_RS13205
   MetaNetX MNXR5314

Genes: SA45_RS12000, SA45_RS23500, WP_000163972.1, SA45_RS10740, SA45_RS16010, WP_000448398.1, SA45_RS12045, SA45_RS12055, SA45_RS23615, WP_000830109.1, SA45_RS12050, SA45_RS12030, SA45_RS12010, SA45_RS12005, SA45_RS12060, SA45_RS12020, WP_000011576.1, SA45_RS14810, WP_000922422.1, SA45_RS23740, SA45_RS23845, SA45_RS27225, SA45_RS05285, SA45_RS23705, WP_000741214.1, SA45_RS12025, SA45_RS16165, SA45_RS14795, WP_000561696.1, SA45_RS23720, WP_000595487.1, SA45_RS18220, SA45_RS13205